Transport, extracellular in Faucicola osloensis
Subsystem of KBase model GCF_001553955.1, a genome-scale metabolic model of Faucicola osloensis. It holds 3 reactions and 3 genes.
The model file names no subsystems; reactions are grouped by the subsystem or pathway that their identifiers have in BiGG, VMH, KEGG or MetaCyc, so a group may be only a fragment of its pathway.

1. Na+/Proline-L symporter
   L-Proline [extracellular space] + Na+ [extracellular space] ⇌ L-Proline [cytosol] + Na+ [cytosol]
   Genes: putP [AXE82_RS10675]

2. calcium transport in/out via proton antiporter, EC 2.A.19.-.-
   Ca2+ [cytosol] + H+ [extracellular space] ⇌ Ca2+ [extracellular space] + H+ [cytosol]
   Genes: AXE82_RS03015

3. L-lactate reversible transport via proton symport
   H+ [extracellular space] + L-Lactate [extracellular space] ⇌ H+ [cytosol] + L-Lactate [cytosol]
   Genes: lldP [AXE82_RS00060]